One subsystem of AGORA 1.03 Kluyvera ascorbata ATCC 33433, a genome-scale metabolic model of Kluyvera ascorbata ATCC 33433: 37 reactions and 57 genes.

1. 6-phospho-beta-glucosidase, EC 3.2.1.86
   H2O + Salicin 6-phosphate => 2-(Hydroxymethyl)phenol + D-Glucose 6-phosphate  (cytosol)
   Genes: g.241367.CDS.3201 or g.241367.CDS.3237 or g.241367.CDS.3122 or g.241367.CDS.3466 or g.241367.CDS.331 or g.241367.CDS.280

2. alpha-D-Glucose 6-phosphate ketol-isomerase, EC 5.1.3.15, 5.3.1.9
   D-Glucose 6-phosphate <=> beta-D-glucose 6-phosphate  (cytosol)
   Genes: g.241367.CDS.2426

3. beta-D-Glucose 6-phosphate ketol-isomerase, EC 5.3.1.9
   beta-D-glucose 6-phosphate <=> D-Fructose 6-phosphate  (cytosol)
   Genes: g.241367.CDS.2426

4. Phosphofructokinase, EC 2.7.1.11
   ATP + D-Fructose 6-phosphate => ADP + D-Fructose 1,6-bisphosphate + H+  (cytosol)
   Genes: g.241367.CDS.3499 or g.241367.CDS.46

5. Fructose-Bisphosphate Aldolase, EC 4.1.2.13
   D-Fructose 1,6-bisphosphate <=> Dihydroxyacetone phosphate + Glyceraldehyde 3-phosphate  (cytosol)
   Genes: g.241367.CDS.3634 or g.241367.CDS.2810

6. Triose-Phosphate Isomerase, EC 5.3.1.1
   Dihydroxyacetone phosphate <=> Glyceraldehyde 3-phosphate  (cytosol)
   Genes: g.241367.CDS.3687

7. Glyceraldehyde-3-Phosphate Dehydrogenase, EC 1.2.1.12, 1.2.1.59
   Glyceraldehyde 3-phosphate + NAD+ + phosphate <=> 3-Phospho-D-glyceroyl phosphate + H+ + NADH  (cytosol)
   Genes: g.241367.CDS.1003 or g.241367.CDS.691 or g.241367.CDS.2060

8. Acylphosphatase, EC 3.6.1.7
   3-Phospho-D-glyceroyl phosphate + H2O => 3-Phospho-D-glycerate + H+ + phosphate  (cytosol)
   Genes: g.241367.CDS.671

9. Phosphoglycerate Kinase, EC 2.7.2.3
   3-Phospho-D-glycerate + ATP <=> 3-Phospho-D-glyceroyl phosphate + ADP  (cytosol)
   Genes: g.241367.CDS.3264

10. D-Glyceraldehyde-3-phosphate:NADP+ oxidoreductase(phosphorylating)
   Glyceraldehyde 3-phosphate + NADP+ + phosphate <=> 3-Phospho-D-glyceroyl phosphate + H+ + NADPH  (cytosol)
   Genes: g.241367.CDS.1431 or g.241367.CDS.2839

11. Phosphoglycerate Mutase, EC 5.4.2.1, 5.4.2.11, 5.4.2.12
   D-Glycerate 2-phosphate <=> 3-Phospho-D-glycerate  (cytosol)
   Genes: (g.241367.CDS.759 or g.241367.CDS.2105 or g.241367.CDS.1394) or g.241367.CDS.2777

12. Fructose-Bisphosphatase, EC 3.1.3.11
   D-Fructose 1,6-bisphosphate + H2O => D-Fructose 6-phosphate + phosphate  (cytosol)
   Genes: g.241367.CDS.3146 or g.241367.CDS.1011 or g.241367.CDS.2835

13. Glucose-6-Phosphate Isomerase, EC 5.3.1.9
   D-Glucose 6-phosphate <=> D-Fructose 6-phosphate  (cytosol)
   Genes: g.241367.CDS.2426

14. Phosphoglucomutase, EC 5.4.2.2, 5.4.2.5, 5.4.2.8
   D-Glucose 1-phosphate <=> D-Glucose 6-phosphate  (cytosol)
   Genes: g.241367.CDS.1453

15. Salicin 6 phosphate glucohydrolase
   H2O + Salicin 6-phosphate => 2-(Hydroxymethyl)phenol + beta-D-glucose 6-phosphate  (cytosol)
   Genes: g.241367.CDS.1862 or (g.241367.CDS.3237 or g.241367.CDS.3201 or g.241367.CDS.331 or g.241367.CDS.3122 or g.241367.CDS.3466 or g.241367.CDS.280) or (g.241367.CDS.280 or g.241367.CDS.331 or g.241367.CDS.3122 or g.241367.CDS.3466 or g.241367.CDS.3237 or g.241367.CDS.3201)

16. Arbutin 6-phosphate glucohydrolase, EC 3.2.1.86
   Arbutin 6-phosphate + H2O => D-Glucose 6-phosphate + Hydroquinone  (cytosol)
   Genes: g.241367.CDS.280 or g.241367.CDS.3237 or g.241367.CDS.3201 or g.241367.CDS.331 or g.241367.CDS.3466 or g.241367.CDS.3122

17. Arbutin 6-phosphate glucohydrolase
   Arbutin 6-phosphate + H2O => beta-D-glucose 6-phosphate + Hydroquinone  (cytosol)
   Genes: g.241367.CDS.1862 or (g.241367.CDS.331 or g.241367.CDS.3122 or g.241367.CDS.3466 or g.241367.CDS.3237 or g.241367.CDS.3201 or g.241367.CDS.280) or (g.241367.CDS.3201 or g.241367.CDS.3237 or g.241367.CDS.3466 or g.241367.CDS.3122 or g.241367.CDS.331 or g.241367.CDS.280)

18. alcohol dehydrogenase (ethanol), EC 1.1.1.1, 1.1.1.71
   ethanol + NAD+ <=> acetaldehyde + H+ + NADH  (cytosol)
   Genes: (g.241367.CDS.4133 or g.241367.CDS.1804 or g.241367.CDS.4096 or g.241367.CDS.3209 or g.241367.CDS.3105 or g.241367.CDS.648 or g.241367.CDS.2620 or g.241367.CDS.4413) or (g.241367.CDS.4133 or g.241367.CDS.1804 or g.241367.CDS.648 or g.241367.CDS.3209 or g.241367.CDS.3105 or g.241367.CDS.4096 or g.241367.CDS.4413 or g.241367.CDS.2620)

19. Aldehyde Dehydrogenase (Acetaldehyde, NAD), EC 1.2.1.3, 1.2.1.5
   acetaldehyde + H2O + NAD+ => acetate + 2 H+ + NADH  (cytosol)
   Genes: g.241367.CDS.1844 or g.241367.CDS.355

20. Acetyl Coenzyme A Synthetase, EC 6.2.1.1
   acetate + ATP + CoA => Acetyl-CoA + AMP + Diphosphate  (cytosol)
   Genes: g.241367.CDS.3448

21. pyruvate dehydrogenase (dihydrolipoamide) reversible, EC 2.3.1.12, 2.3.1.168
   S-Acetyldihydrolipoamide + CoA <=> Acetyl-CoA + dihydrolipoamide  (cytosol)
   Genes: g.241367.CDS.4008

22. pyruvate dehydrogenase (dihydrolipoamide dehydrogenase)
   dihydrolipoamide + NAD+ => H+ + lipoamide + NADH  (cytosol)
   Genes: g.241367.CDS.4220

23. pyruvate dehydrogenase (lipoamide), EC 1.2.4.1
   H+ + lipoamide + pyruvate => S-Acetyldihydrolipoamide + CO2  (cytosol)

24. Thiamin diphosphate carboxylase
   acetaldehyde + Thiamine diphosphate <=> Hydroxy ethyl Thiamin diphosphate  (cytosol)
   Genes: g.241367.CDS.4509 or g.241367.CDS.4509

25. 6-phospho-beta-glucosidase
   6-Phospho-beta-D-glucosyl-(1,4)-D-glucose + H2O => D-Glucose 6-phosphate + D-glucose  (cytosol)
   Genes: (g.241367.CDS.331 or g.241367.CDS.3122 or g.241367.CDS.3466 or g.241367.CDS.3237 or g.241367.CDS.3201 or g.241367.CDS.280) or (g.241367.CDS.280 or g.241367.CDS.3201 or g.241367.CDS.3237 or g.241367.CDS.3122 or g.241367.CDS.3466 or g.241367.CDS.331)

26. aldose 1-epimerase (glucose), reversible
   beta D-glucose <=> D-glucose  (cytosol)
   Genes: g.241367.CDS.264 or g.241367.CDS.425

27. Hexokinase (D-Glucose:ATP), EC 2.7.1.1, 2.7.1.2
   ATP + D-glucose => ADP + D-Glucose 6-phosphate + H+  (cytosol)
   Genes: g.241367.CDS.3781

28. Enolase, EC 4.2.1.11
   D-Glycerate 2-phosphate <=> H2O + Phosphoenolpyruvate  (cytosol)
   Genes: g.241367.CDS.1058 or g.241367.CDS.1533

29. Pyruvate Kinase, EC 2.7.1.40
   ADP + H+ + Phosphoenolpyruvate => ATP + pyruvate  (cytosol)
   Genes: g.241367.CDS.159 or g.241367.CDS.3074

30. L-Lactate Dehydrogenase, EC 1.1.1.27
   (S)-lactate + NAD+ <=> H+ + NADH + pyruvate  (cytosol)
   Genes: (g.241367.CDS.4457 or g.241367.CDS.2795) or (g.241367.CDS.4457 or g.241367.CDS.2795)

31. phosphoenolpyruvate synthase, EC 2.7.9.2
   ATP + H2O + pyruvate => AMP + 2 H+ + Phosphoenolpyruvate + phosphate  (cytosol)
   Genes: g.241367.CDS.3115

32. fructose-1-phosphate kinase, EC 2.7.1.56
   ATP + D-Fructose 1-phosphate => ADP + D-Fructose 1,6-bisphosphate + H+  (cytosol)
   Genes: (g.241367.CDS.1698 and unknown gene) or g.241367.CDS.232

33. Glucose-1-phosphatase, irreversible
   D-Glucose 1-phosphate + H2O => D-glucose + phosphate  (cytosol)
   Genes: g.241367.CDS.1483

34. glucose-1-phosphate adenylyltransferase, EC 2.7.7.27
   ATP + D-Glucose 1-phosphate + H+ => ADP alpha-D-glucoside(2-) + Diphosphate  (cytosol)
   Genes: g.241367.CDS.738 and unknown gene

35. ATPD-glucose 6-phosphotransferase
   ATP + beta D-glucose => ADP + beta-D-glucose 6-phosphate + H+  (cytosol)
   Genes: g.241367.CDS.3781

36. Phosphoenolpyruvate Carboxykinase (GTP)
   GTP + Oxaloacetate => CO2 + GDP + Phosphoenolpyruvate  (cytosol)
   Genes: g.241367.CDS.3409

37. Phosphofructokinase, EC 2.7.1.11, 2.7.1.144, 2.7.1.56
   ATP + D-Tagatose 6-phosphate => ADP + H+ + D-Tagatose 1,6-biphosphate  (cytosol)
   Genes: (g.241367.CDS.1698 and unknown gene) or g.241367.CDS.46 or g.241367.CDS.232

Subsystem: Glycolysis/gluconeogenesis